halo_keggmodel_1 (Halo-GEM): Glutathione metabolism
Organism: an organism that the file does not name
20 reactions and 26 genes.

reaction | equation | compartment | EC | gene rule | PMID
Isocitrate:NADP+ oxidoreductase (decarboxylating) | NADP+ + Isocitrate <-> NADPH + CO2 + 2-Oxoglutarate + H+ | system | 1.1.1.42 | g3080 | -
S-adenosylmethioninamine:putrescine 3-aminopropyltransferase | Putrescine + S-Adenosylmethioninamine <-> 5'-Methylthioadenosine + Spermidine | system | 2.5.1.16 | g1742 | -
S-adenosylmethioninamine:spermidine 3-aminopropyltransferase | Spermidine + S-Adenosylmethioninamine <-> 5'-Methylthioadenosine + Spermine | system | 2.5.1.16, 2.5.1.22 | g1742 | -
gamma-L-glutamyl-L-cysteinyl-glycine:spermidine ligase (ADP-forming) | ATP + Glutathione + Spermidine <-> ADP + Orthophosphate + Glutathionylspermidine | system | 6.3.1.8, 6.3.1.9 | g2420 | -
gamma-L-glutamyl-L-cysteinyl-glycine:spermidine amidase | H2O + Glutathionylspermidine <-> Glutathione + Spermidine | system | 3.5.1.78, 3.5.1.- | g2420 | -
glutathione:hydrogen-peroxide oxidoreductase | Hydrogen peroxide + 2 Glutathione -> 2 H2O + Glutathione disulfide | system | 1.11.1.9 | g0857 | -
glutathione:NADP+ oxidoreductase | NADPH + H+ + Glutathione disulfide -> NADP+ + 2 Glutathione | system | 1.8.1.7 | g3876 | -
glutathione gamma-glutamylaminopeptidase | H2O + Glutathione <-> L-Glutamate + Cys-Gly | system | 3.4.19.13 | g2260 or g2850 | -
L-glutamate:L-cysteine gamma-ligase (ADP-forming) | ATP + L-Glutamate + L-Cysteine <-> ADP + Orthophosphate + gamma-L-Glutamyl-L-cysteine | system | 6.3.2.2 | g0615 | -
gamma-L-glutamyl-L-cysteine:glycine ligase (ADP-forming) | ATP + Glycine + gamma-L-Glutamyl-L-cysteine <-> ADP + Orthophosphate + Glutathione | system | 6.3.2.3 | g1965 | -
glutathione:L-amino-acid 5-glutamyltransferase | Glutathione + L-Amino acid <-> Cys-Gly + (5-L-Glutamyl)-L-amino acid | system | 2.3.2.2 | g2260 or g2850 | -
L-cysteinylglycine dipeptidase | H2O + Cys-Gly <-> Glycine + L-Cysteine | system | 3.4.11.1, 3.4.11.2, 3.4.11.23, 3.4.13.- | g2531 or g0422 or g1240 | -
glutathione gamma-glutamyl cyclotransferase (5-oxoproline-forming) | Glutathione <-> Cys-Gly + 5-Oxoproline | system | 4.3.2.7 | g1486 | -
RX:glutathione R-transferase | Glutathione + RX -> Halide + R-S-Glutathione | system | 2.5.1.18 | g0242 or g1738 or g0841 or g0371 or g1100 or g2975 or g2967 or g1088 or g2251 or g1101 or g0786 or g2866 | -
(5-glutamyl)-peptide:amino-acid 5-glutamyltransferase | H2O + R-S-Glutathione -> L-Glutamate + R-S-Cysteinylglycine | system | 2.3.2.2 | g2260 or g2850 | -
rxn12003 | H2O + R-S-Cysteinylglycine -> Glycine + S-Substituted L-cysteine | system | 3.4.11.1, 3.4.11.2, 3.4.11.23, 3.4.13.- | g2531 or g0422 or g1240 | -
beta-D-glucose-6-phosphate:NADP+ 1-oxoreductase | NADP+ + beta-D-Glucose 6-phosphate <-> NADPH + H+ + D-Glucono-1,5-lactone 6-phosphate | system | 1.1.1.49, 1.1.1.363 | g3427 | -
S-adenosylmethioninamine:cadaverine 3-aminopropyltransferase | S-Adenosylmethioninamine + Cadaverine -> 5'-Methylthioadenosine + Aminopropylcadaverine | system | 2.5.1.16 | g1742 | -
rxn12048 | Trypanothione + Dehydroascorbate -> Ascorbate + Trypanothione disulfide | system | - | - | -
rxn12051 | Trypanothione + Tryparedoxin disulfide -> Trypanothione disulfide + Tryparedoxin | system | - | - | -

Genes: g3876, g3080, g0857, g2260, g2850, g1965, g0615, g2531, g0422, g1240, g2420, g1742, g3427, g0242, g1738, g0841, g0371, g1100, g2975, g2967, g1088, g2251, g1101, g0786, g2866, g1486